Pyrimidine metabolism in Staphylococcus aureus subsp. aureus 11819-97
Subsystem of 1123523.3 (emmamglass/PATHGENN), a genome-scale metabolic model of Staphylococcus aureus subsp. aureus 11819-97. It holds 70 reactions and 54 genes.
The model file names no subsystems; reactions are grouped by the subsystem or pathway that their identifiers have in BiGG, VMH, KEGG or MetaCyc, so a group may be only a fragment of its pathway.
The model names genes by KEGG entries, such as sfa:Sfla_2548. These are probably homologs, not this organism's own genes.

1. 5-Methylcytosine aminohydrolase (rxn01025_c), EC 3.5.4.1
   5-Methylcytosine + H2O + H+ <-> Thymine + NH3  (cytosol)
   Genes: sfa:Sfla_2548

2. Thymidine:Phosphate Deoxy-Alpha-D-Ribosyltransferase (rxn01146_c), EC 2.4.2.2, 2.4.2.4
   Thymidine + Phosphate <-> deoxyribose-1-phosphate + Thymine  (cytosol)
   Genes: sas:SAS2039

3. deoxyuridine:orthophosphate 2-deoxy-D-ribosyltransferase (rxn01799_c), EC 2.4.2.1, 2.4.2.23, 2.4.2.3
   Deoxyuridine + Phosphate <-> Uracil + deoxyribose-1-phosphate  (cytosol)
   Genes: sas:SAS2039 or sau:SA1940 or sau:SA0131

4. Uridine:Phosphate Alpha-D-Ribosyltransferase (rxn01366_c), EC 2.4.2.2, 2.4.2.3
   Phosphate + Uridine <-> Uracil + Ribose 1-phosphate  (cytosol)
   Genes: sas:SAS2039

5. UMP diphosphorylase (rxn29942_c), EC 2.4.2.9
   Uracil + PRPP -> PPi + H+ + UMP  (cytosol)
   Genes: sau:SA1041 or sau:SA1914

6. ITP:uridine 5'-phosphotransferase (rxn00715_c), EC 2.7.1.48
   ITP + Uridine <-> IDP + UMP + H+  (cytosol)
   Genes: dva:DAD186_15460 or sau:SA1439

7. ITP:cytidine 5'-phosphotransferase (rxn00707_c), EC 2.7.1.48
   ITP + Cytidine <-> CMP + H+ + IDP  (cytosol)
   Genes: dva:DAD186_15460 or sau:SA1439

8. dUTP:uridine 5'-phosphotransferase (rxn01679_c), EC 2.7.1.48
   dUTP + Uridine <-> H+ + UMP + dUDP  (cytosol)
   Genes: dva:DAD186_15460 or sau:SA1439

9. dGTP:uridine 5'-phosphotransferase (rxn01370_c), EC 2.7.1.48
   dGTP + Uridine <-> dGDP + H+ + UMP  (cytosol)
   Genes: dva:DAD186_15460 or sau:SA1439

10. GTP:uridine 5'-phosphotransferase (rxn38833_c), EC 2.7.1.48
   GTP + Uridine <-> GDP + H+ + UMP  (cytosol)
   Genes: dva:DAD186_15460 or sau:SA1439

11. UTP:uridine 5'-phosphotransferase (rxn00712_c), EC 2.7.1.48
   UTP + Uridine <-> UDP + H+ + UMP  (cytosol)
   Genes: dva:DAD186_15460 or sau:SA1439

12. dCTP:uridine 5'-phosphotransferase (rxn01674_c), EC 2.7.1.48
   Uridine + dCTP <-> H+ + UMP + dCDP  (cytosol)
   Genes: dva:DAD186_15460 or sau:SA1439

13. dTTP:uridine 5'-phosphotransferase (rxn01516_c), EC 2.7.1.48
   Uridine + TTP <-> H+ + UMP + dTDP  (cytosol)
   Genes: dva:DAD186_15460 or sau:SA1439

14. ATP:uridine 5'-phosphotransferase (rxn38831_c), EC 2.7.1.48
   ATP + Uridine <-> ADP + H+ + UMP  (cytosol)
   Genes: dva:DAD186_15460 or sau:SA1439

15. dATP:uridine 5'-phosphotransferase (rxn01129_c), EC 2.7.1.48
   dATP + Uridine <-> H+ + UMP + dADP  (cytosol)
   Genes: dva:DAD186_15460 or sau:SA1439

16. Ump Kinase (rxn32095_c), EC 2.7.4.14, 2.7.4.22, 2.7.4.4
   ATP + H+ + UMP <-> ADP + UDP  (cytosol)
   Genes: sau:SA1101 or sau:SA1309

17. Rxnqt-4150 (rxn31059_c), EC 3.1.3.5
   H2O + UMP -> Phosphate + Uridine  (cytosol)
   Genes: smus:C7J88_06165 or sdp:NCTC12225_02140 or pgin:FRZ67_10295

18. Cytidine Deaminase (rxn33463_c), EC 3.5.4.5
   H2O + H+ + Cytidine <-> NH3 + Uridine  (cytosol)
   Genes: sau:SA1397

19. dATP:cytidine 5'-phosphotransferase (rxn01128_c), EC 2.7.1.48
   dATP + Cytidine <-> dADP + CMP + H+  (cytosol)
   Genes: dva:DAD186_15460 or sau:SA1439

20. Thymidylate Kinase (rxn33672_c), EC 2.7.4.12, 2.7.4.13, 2.7.4.9
   dTMP + ATP + H+ <-> dTDP + ADP  (cytosol)
   Genes: sam:MW0437

21. dTTP:cytidine 5'-phosphotransferase (rxn01515_c), EC 2.7.1.48
   TTP + Cytidine <-> CMP + H+ + dTDP  (cytosol)
   Genes: dva:DAD186_15460 or sau:SA1439

22. Dtdp Phosphotransferase (rxn32898_c), EC 2.7.4.6
   ATP + dTDP <-> ADP + TTP  (cytosol)
   Genes: sau:SA1301

23. dCTP:cytidine 5'-phosphotransferase (rxn01705_c), EC 2.7.1.48
   dCTP + Cytidine <-> CMP + dCDP + H+  (cytosol)
   Genes: dva:DAD186_15460 or sau:SA1439

24. 2'-Deoxycytidine diphosphate:oxidized-thioredoxin 2'-oxidoreductase (rxn30430_c), EC 1.17.4.1
   CDP + trdrd <-> H2O + dCDP + trdox  (cytosol)
   Genes: pzi:CWO85_01355 or sau:SA0687 or sam:MW0693

25. Dcdp Phosphotransferase (rxn32308_c), EC 2.7.4.6
   ATP + dCDP <-> ADP + dCTP  (cytosol)
   Genes: sau:SA1301

26. Cytidylate Kinase (rxn28376_c), EC 2.7.4.14, 2.7.4.25
   ATP + H+ + dCMP <-> ADP + dCDP  (cytosol)
   Genes: sau:SA1309

27. Thioredoxin Reductase (Nadph) (rxn32758_c), EC 1.6.4.5, 1.8.1.9
   trdox + NADPH + H+ <-> trdrd + NADP  (cytosol)
   Genes: fpf:DCC35_03125 or myn:MyAD_13165 or msal:DSM43276_02439 or sphz:E3D81_00260 or elm:ELI_0642 or kyr:CVV65_01460 or rpa:RPA3954 or tnr:Thena_0898 or sau:SA0719 or sam:MW1368

28. 2'-Deoxyuridine 5'-diphosphate:oxidized-thioredoxin (rxn30431_c), EC 1.17.4.1
   UDP + trdrd <-> H2O + dUDP + trdox  (cytosol)
   Genes: pzi:CWO85_01355 or sau:SA0687 or sam:MW0693

29. ATP:dUMP phosphotransferase (rxn30447_c), EC 2.7.4.4, 2.7.4.9
   dUMP + ATP + H+ <-> dUDP + ADP  (cytosol)
   Genes: sam:MW0437

30. dUTP:cytidine 5'-phosphotransferase (rxn01706_c), EC 2.7.1.48
   dUTP + Cytidine <-> CMP + H+ + dUDP  (cytosol)
   Genes: dva:DAD186_15460 or sau:SA1439

31. Dudp Phosphotransferase (rxn33340_c), EC 2.7.4.6
   ATP + dUDP <-> ADP + dUTP  (cytosol)
   Genes: sau:SA1301

32. Dutp Pyrophosphatase (rxn32257_c), EC 3.6.1.19, 3.6.1.23
   H2O + dUTP -> PPi + 2 H+ + dUMP  (cytosol)
   Genes: sala:ESZ53_13140 or suz:MS7_1480 or sam:MW1034

33. 5'-Nucleotidase (Dump) (rxn29956_c), EC 3.1.3.5
   H2O + dUMP -> Phosphate + Deoxyuridine  (cytosol)
   Genes: smus:C7J88_06165 or msq:BKP64_14525 or sdp:NCTC12225_02140 or pgin:FRZ67_10295

34. Deoxycytidine aminohydrolase (rxn01800_c), EC 3.5.4.14, 3.5.4.5
   H2O + H+ + Deoxycytidine <-> NH3 + Deoxyuridine  (cytosol)
   Genes: sau:SA1397

35. ATP:deoxyuridine 5'-phosphotransferase (rxn01518_c), EC 2.7.1.21
   ATP + Deoxyuridine <-> ADP + H+ + dUMP  (cytosol)
   Genes: sam:MW2043

36. Dcmp Aminohydrolase (rxn31917_c), EC 3.5.4.12
   H2O + H+ + dCMP <-> NH3 + dUMP  (cytosol)
   Genes: sau:SA1417

37. 5,10-Methylenetetrahydrofolate:dUMP C-methyltransferase (rxn32556_c), EC 2.1.1.45
   5-10-Methylenetetrahydrofolate + dUMP -> dTMP + Dihydrofolate  (cytosol)
   Genes: suz:MS7_1383

38. 5'-nucleotidase (dTMP) (rxn29955_c), EC 3.1.3.35, 3.1.3.5
   H2O + dTMP -> Phosphate + Thymidine  (cytosol)
   Genes: smus:C7J88_06165 or msq:BKP64_14525 or sdp:NCTC12225_02140 or pgin:FRZ67_10295

39. ATP:thymidine 5'-phosphotransferase (rxn01143_c), EC 2.7.1.21
   Thymidine + ATP <-> dTMP + ADP + H+  (cytosol)
   Genes: sam:MW2043

40. dGTP:cytidine 5'-phosphotransferase (rxn01510_c), EC 2.7.1.48
   dGTP + Cytidine <-> CMP + H+ + dGDP  (cytosol)
   Genes: dva:DAD186_15460 or sau:SA1439

41. 5-ribosyluracil 5-phosphate synthetase (rxn30752_c), EC 3.2.-.-, 4.2.1.70
   Uracil + ribose-5-phosphate <-> H2O + Pseudouridine 5'-phosphate  (cytosol)
   Genes: sau:SA0301

42. ATP:pseudouridine 5'-phosphotransferase (rxn02375_c), EC 2.7.1.83
   Pseudouridine + ATP <-> Pseudouridine 5'-phosphate + ADP + H+  (cytosol)
   Genes: suz:MS7_0301

43. Cytidine:orthophosphate alpha-D-ribosyltransferase (rxn01648_c), EC 2.4.2.2
   Cytosine + Ribose 1-phosphate -> Phosphate + Cytidine  (cytosol)
   Genes: sas:SAS2039

44. UTP:cytidine 5'-phosphotransferase (rxn00368_c), EC 2.7.1.48
   UTP + Cytidine <-> UDP + CMP + H+  (cytosol)
   Genes: dva:DAD186_15460 or sau:SA1439

45. ATP:cytidine 5'-phosphotransferase (rxn00365_c), EC 2.7.1.-, 2.7.1.213, 2.7.1.48
   ATP + Cytidine <-> ADP + CMP + H+  (cytosol)
   Genes: dva:DAD186_15460 or sau:SA1439

46. GTP:cytidine 5'-phosphotransferase (rxn00369_c), EC 2.7.1.-, 2.7.1.48
   GTP + Cytidine <-> GDP + CMP + H+  (cytosol)
   Genes: dva:DAD186_15460 or sau:SA1439

47. Cytosine aminohydrolase (rxn00717_c), EC 3.5.4.1
   Cytosine + H2O + H+ -> Uracil + NH3  (cytosol)
   Genes: sfa:Sfla_2548

48. (Z)-3-ureidoacrylate-peracid amidohydrolase (rxn16794_c), EC 3.5.1.-, 3.5.1.110
   (2Z)-3-(carbamoylamino)prop-2-eneperoxoic acid + H2O <-> (2Z)-3-aminoprop-2-eneperoxoic acid + H+ + Carbamate  (cytosol)
   Genes: rhz:RHPLAN_37880

49. Ureidoacrylate Amidohydrolase (rxn16826_c), EC 3.5.1.110
   (2Z)-3-(carbamoylamino)prop-2-enoate + H2O -> (2Z)-3-aminoprop-2-enoate + H+ + Carbamate  (cytosol)
   Genes: rhz:RHPLAN_37880

50. 2',3'-Cyclic UMP 3'-nucleotidohydrolase (rxn19341_c), EC 3.1.4.16
   2',3'-Cyclic UMP + H2O <-> 3'-UMP + H+  (cytosol)
   Genes: skl:C7J89_10895 or smus:C7J88_06165 or suf:SARLGA251_01190

51. 3'-nucleotidase (3'-UMP) (rxn17767_c), EC 3.1.3.6
   H2O + 3'-UMP -> Phosphate + Uridine  (cytosol)
   Genes: skl:C7J89_10895 or smus:C7J88_06165 or suf:SARLGA251_01190

52. 2',3'-Cyclic CMP 3'-nucleotidohydrolase (rxn19340_c), EC 3.1.4.16
   2',3'-Cyclic CMP + H2O <-> 3'-CMP + H+  (cytosol)
   Genes: skl:C7J89_10895 or smus:C7J88_06165 or suf:SARLGA251_01190

53. 3'-nucleotidase (3'-cMP) (rxn17766_c), EC 3.1.3.6
   H2O + 3'-CMP -> Phosphate + Cytidine  (cytosol)
   Genes: skl:C7J89_10895 or smus:C7J88_06165 or suf:SARLGA251_01190

54. Cytidine-5'-Monophosphate Phosphohydrolase (rxn32982_c), EC 3.1.3.5, 3.1.3.91
   H2O + CMP -> Phosphate + Cytidine  (cytosol)
   Genes: smus:C7J88_06165 or sdp:NCTC12225_02140 or pgin:FRZ67_10295

55. CARBPSYN-RXN (rxn38060_c), EC 6.3.5.5
   H2O + 2 ATP + L-Glutamine + H2CO3 -> 2 ADP + Phosphate + L-Glutamate + 2 H+ + Carbamoylphosphate  (cytosol)
   Genes: haxi:HAALTHF_04080n or sau:SA1045 or suz:MS7_1160

56. ASPCARBTRANS-RXN (rxn35448_c), EC 2.1.3.2
   L-Aspartate + Carbamoylphosphate -> N-Carbamoyl-L-aspartate + Phosphate + H+  (cytosol)
   Genes: suz:MS7_1157

57. Dihydroorotase (rxn35449_c), EC 3.5.2.3
   H+ + N-Carbamoyl-L-aspartate <-> H2O + S-Dihydroorotate  (cytosol)
   Genes: sah:SaurJH1_1285

58. (S)-Dihydroorotate:Nad+ Oxidoreductase (rxn01361_c), EC 1.3.1.14, 1.3.3.2
   S-Dihydroorotate + NAD <-> Orotate + NADH + H+  (cytosol)
   Genes: metz:METMT2_1214

59. OPRT (rxn38243_c), EC 2.4.2.10
   Orotidylic acid + PPi + H+ <-> PRPP + Orotate  (cytosol)
   Genes: sau:SA1048

60. Dihydroorotate Dehydrogenase (Ambiguous) (rxn38082_c), EC 1.3.3.1, 1.3.98.1
   O2 + S-Dihydroorotate -> H2O2 + Orotate  (cytosol)
   Genes: sac:SACOL2606

61. 3-Hydroxypropionate:Nadp+ Oxidoreductase (rxn16149_c), EC 1.1.1.-, 1.1.1.298
   Hydracrylic acid + NADP <-> NADPH + H+ + 3-Oxopropanoate  (cytosol)
   Genes: asl:Aeqsu_1106

62. ATP:UDP phosphotransferase (rxn33550_c), EC 2.7.4.6
   ATP + UDP <-> ADP + UTP  (cytosol)
   Genes: sau:SA1301

63. CTP synthase (rxn33242_c), EC 6.3.4.2
   H2O + ATP + L-Glutamine + UTP -> CTP + ADP + Phosphate + L-Glutamate + 2 H+  (cytosol)
   Genes: hhm:BN341_18130 or sau:SA1929

64. ATP:CDP phosphotransferase (rxn32981_c), EC 2.7.4.6
   ATP + CDP <-> ADP + CTP  (cytosol)
   Genes: sau:SA1301

65. Utp:Ammonia Ligase (Adp-Forming) (rxn32058_c), EC 6.3.4.2
   ATP + NH3 + UTP -> ADP + Phosphate + CTP + 2 H+  (cytosol)
   Genes: hhm:BN341_18130 or sau:SA1929

66. Atp:2'-Deoxy-5-Hydroxymethylcytidine-5'-Diphosphate Phosphotransferase (rxn00107_c), EC 2.7.4.6
   2'-Deoxy-5-hydroxymethylcytidine-5'-diphosphate + ATP <-> 2'-Deoxy-5-hydroxymethylcytidine-5'-triphosphate + ADP  (cytosol)
   Genes: sau:SA1301

67. Cytidylate Kinase (rxn27766_c), EC 2.7.4.14, 2.7.4.25
   ATP + CMP + H+ <-> ADP + CDP  (cytosol)
   Genes: sau:SA1309

68. ODCase (rxn38244_c), EC 4.1.1.23
   H+ + Orotidylic acid -> CO2 + UMP  (cytosol)
   Genes: sah:SaurJH1_1288

69. 5'-Nucleotidase (Dcmp) (rxn29952_c), EC 3.1.3.-, 3.1.3.5
   dCMP + H2O -> Deoxycytidine + Phosphate  (cytosol)
   Genes: smus:C7J88_06165 or msq:BKP64_14525 or sdp:NCTC12225_02140 or pgin:FRZ67_10295

70. ATP:deoxycitidine 5'-phosphotransferase (rxn01220_c), EC 2.7.1.145, 2.7.1.74
   ATP + Deoxycytidine <-> ADP + H+ + dCMP  (cytosol)
   Genes: sau:SA0514